Organism: Saccharomyces cerevisiae S288C
Source: YMDB

Reactions of these enzymes among the pathway's metabolites:
1. PA(14:0/14:1(9Z)) + Hydrogen Ion + Cytidine triphosphate => Pyrophosphate + CDP-DG(14:0/14:1(9Z)); enzyme: Phosphatidate cytidylyltransferase (CDS1), Phosphatidate cytidylyltransferase, mitochondrial (TAM41)
2. CDP-DG(14:0/14:1(9Z)) + Glycerol 3-phosphate => PGP(16:0/16:0) + Hydrogen Ion + Cytidine monophosphate; enzyme: CDP-diacylglycerol--glycerol-3-phosphate 3-phosphatidyltransferase (PGS1)
3. PGP(16:0/16:0) + water => phosphate + PG(16:0/16:0); enzyme: Phosphatidylglycerophosphatase GEP4, mitochondrial (GEP4)
4. PG(16:0/16:0) + CDP-DG(18:0/26:0) => Cytidine monophosphate + Hydrogen Ion + CL(14:0/14:1(9Z)/18:0/26:0); enzyme: Cardiolipin synthase (CRD1)
5. CL(14:0/14:1(9Z)/18:0/26:0) => 1-MLCL(0:0/14:0/14:1(9Z)/18:0); enzyme: Cld1p (N1P9W4)
6. 2-MLCL(14:0/14:1(9Z)/18:0/0:0) => CL(14:0/14:1(9Z)/18:0/26:0); enzyme: Taz1p (N1NWI7)

Proteins:
Probable 1-acyl-sn-glycerol-3-phosphate acyltransferase (SLC1, YDL052C, P33333); Glycerol-3-phosphate O-acyltransferase 1 (GPT1, YBL011W, P32784); Glycerol-3-phosphate O-acyltransferase 2 (GPT2, YKR067W, P36148); Lysophospholipid acyltransferase (ALE1, YOR175C, Q08548); CDP-diacylglycerol--glycerol-3-phosphate 3-phosphatidyltransferase (PGS1, YCL004W, P25578); Phosphatidate cytidylyltransferase (CDS1, YBR029C, P38221); Cardiolipin synthase (CRD1, YDL142C, Q07560); Lipase 5 (TGL5, YOR081C, Q12043); Lipase 4 (TGL4, YKR089C, P36165); Phosphatidylglycerophosphatase GEP4, mitochondrial (GEP4, YHR100C, P38812); Taz1p (N1NWI7); Cld1p (N1P9W4); Mitochondrial distribution and morphology protein 35 (MDM35, YKL053C-A, O60200); Mitochondrial distribution and morphology protein 10 (MDM10, YAL010C, P18409); Maintenance of mitochondrial morphology protein 1 (MMM1, YLL006W, P41800); Mitochondrial distribution and morphology protein 34 (MDM34, YGL219C, P53083); Phosphatidate cytidylyltransferase, mitochondrial (TAM41, YGR046W, P53230); Protein UPS1, mitochondrial (UPS1, YLR193C, Q05776); Lysophosphatidic acid:oleoyl-CoA acyltransferase 1 (LOA1, YPR139C, Q06508); Mitochondrial distribution and morphology protein 12 (MDM12, YOL009C, Q92328)

Metabolites:
Coenzyme A; Glycerol 3-phosphate; Pyrophosphate; LPA(16:0/0:0); Cytidine triphosphate; Palmityl-CoA; Dihydroxyacetone phosphate; Cytidine monophosphate; NADPH; NADP; hexadec-2-enoyl-CoA; palmitoyl-CoA; hydron; water; phosphate; PA(16:0/16:1(9Z)); CL(14:0/14:1(9Z)/18:0/26:0); 1-MLCL(0:0/14:0/14:1(9Z)/18:0); 2-MLCL(14:0/14:1(9Z)/18:0/0:0); CDP-DG(14:0/14:1(9Z)); CDP-DG(18:0/26:0); PA(14:0/14:1(9Z)); PGP(16:0/16:0); PG(16:0/16:0); Glycerone phosphate

Pathway: Cardiolipin Biosynthesis CL(14:0/14:1(9Z)/18:0/26:0) (PW008609)